Aminobacterium_colombiense_DSM_12261_SEED_model (Waschina/gapseqEval): Drug metabolism - cytochrome P450
Organism: Aminobacterium colombiense DSM 12261
3 reactions and 1 gene.
The model file names no subsystems; reactions are grouped by the subsystem or pathway that their identifiers have in BiGG, VMH, KEGG or MetaCyc, so a group may be only a fragment of its pathway.

1. 4-hydroxy-5-phenyltetrahydro-1,3-oxazin-2-one:NAD+ oxidoreductase (rxn11838_c0), EC 1.1.1.1
   NAD + 4-Hydroxy-5-phenyltetrahydro-1,3-oxazin-2-one <-> NADH + H+ + 5-Phenyl-1,3-oxazinane-2,4-dione  (cytosol_0)
   Genes: fig|572547.3.peg.1346

2. alcophosphamide:NAD+ oxidoreductase (rxn11809_c0), EC 1.1.1.1
   NADH + H+ + Aldophosphamide <-> NAD + Alcophosphamide  (cytosol_0)
   Genes: fig|572547.3.peg.1346

3. 2-phenyl-1,3-propanediol monocarbamate:NAD+ oxidoreductase (rxn11834_c0), EC 1.1.1.1
   NAD + 2-Phenyl-1,3-propanediol monocarbamate <-> NADH + H+ + 3-Carbamoyl-2-phenylpropionaldehyde  (cytosol_0)
   Genes: fig|572547.3.peg.1346